1261068.4 (emmamglass/bacterialvaginosis_interactions): D-Glutamine and D-glutamate metabolism
Organism: Gardnerella vaginalis JCP8151B
3 reactions and 5 genes.
The model file names no subsystems; reactions are grouped by the subsystem or pathway that their identifiers have in BiGG, VMH, KEGG or MetaCyc, so a group may be only a fragment of its pathway.
The model names genes by KEGG entries, such as ndk:I601_2734. These are probably homologs, not this organism's own genes.

- UDP-MurNAc + ATP + L-Alanine => ADP + Phosphate + H+ + UDP-N-acetylmuramoyl-L-alanine in the cytosol. UDP-N-acetylmuramate:L-alanine ligase (ADP-forming) (EC 6.3.2.8), encoded by ndk:I601_2734 or gvg:HMPREF0421_20475.
- UDP-N-acetylmuramoyl-L-alanine + D-Glutamate + ATP => UDP-N-acetylmuramoyl-L-alanyl-D-glutamate + ADP + Phosphate + H+ in the cytosol. UDP-N-acetylmuramoyl-L-alanine:D-glutamate ligase(ADP-forming) (EC 6.3.2.9), encoded by gvg:HMPREF0421_20472 or jli:EXU32_08840.
- L-Glutamate <=> D-Glutamate in the cytosol. Glutamate Racemase (EC 5.1.1.3), encoded by gvg:HMPREF0421_20490.

Genes: gvg:HMPREF0421_20472, jli:EXU32_08840, ndk:I601_2734, gvg:HMPREF0421_20475, gvg:HMPREF0421_20490